AGORA2 Staphylococcus aureus subsp aureus CIG1165: Glycerophospholipid metabolism (part 2 of 2)
Organism: Staphylococcus aureus subsp aureus CIG1165
160 reactions and 22 genes.

83. isopentadecanoyl-glycerol-3-phosphate O-acyltransferase (G3PATI15), EC 2.3.1.15
   Glycerol 3-phosphate + proton + fa3coa,Iso-C15:0 CoA Isopentadecanoyl-CoA -> 1-isopentadecanoyl-sn-glycerol 3-phosphate (13-methyl-tetradecanoyl, iso-C15) + Coenzyme A  (cytosol)
   Genes: DH41_RS12770 and DH41_RS13380

84. isopentadecanoyl-1-acylglycerol-3-phosphate O-acyltransferase (ACOAAGPATI15), EC 2.3.1.51
   1-isopentadecanoyl-sn-glycerol 3-phosphate (13-methyl-tetradecanoyl, iso-C15) + fa3coa,Iso-C15:0 CoA Isopentadecanoyl-CoA -> Coenzyme A + proton + 1,2-diisopentadecanoyl-sn-glycerol 3-phosphate (13-methyl-tetradecanoyl, iso-C15)  (cytosol)
   Genes: DH41_RS15510

85. isopentadecanoyl-phosphatidate cytidylyltransferase (DASYNI15), EC 2.7.7.41
   CTP + proton + 1,2-diisopentadecanoyl-sn-glycerol 3-phosphate (13-methyl-tetradecanoyl, iso-C15) -> CDP-1,2-diisopentadecanoylglycerol (13-methyl-tetradecanoyl, iso-C15) + Diphosphate  (cytosol)
   Genes: DH41_RS12930

86. isopentadecanoyl-CDPdiacylglycerolsn-glycerol-3-phosphate 3-phosphatidyltransferase (PGSAI15), EC 2.7.8.5
   CDP-1,2-diisopentadecanoylglycerol (13-methyl-tetradecanoyl, iso-C15) + Glycerol 3-phosphate -> CMP + proton + Phosphatidylglycerophosphate (13-methyltetradecanoyl, iso-C15)  (cytosol)
   Genes: DH41_RS13040

87. isohexadecanoyl-glycerol-3-phosphate O-acyltransferase (G3PATI16), EC 2.3.1.15
   Glycerol 3-phosphate + proton + fa6coa,Iso-C16:0 CoA Isohexadecanoyl-CoA -> 1-isohexadecanoyl-sn-glycerol 3-phosphate (14-methyl-pentadecanoyl, iso-C16) + Coenzyme A  (cytosol)
   Genes: DH41_RS13380 and DH41_RS12770

88. isohexadecanoyl-1-acylglycerol-3-phosphate O-acyltransferase (ACOAAGPATI16), EC 2.3.1.51
   1-isohexadecanoyl-sn-glycerol 3-phosphate (14-methyl-pentadecanoyl, iso-C16) + fa6coa,Iso-C16:0 CoA Isohexadecanoyl-CoA -> Coenzyme A + proton + 1,2-diisohexadecanoyl-sn-glycerol 3-phosphate (14-methyl-pentadecanoyl, iso-C16)  (cytosol)
   Genes: DH41_RS15510

89. isohexadecanoyl-phosphatidate cytidylyltransferase (DASYNI16), EC 2.7.7.41
   CTP + proton + 1,2-diisohexadecanoyl-sn-glycerol 3-phosphate (14-methyl-pentadecanoyl, iso-C16) -> CDP-1,2-diisohexadecanoylglycerol (14-methyl-pentadecanoyl, iso-C16) + Diphosphate  (cytosol)
   Genes: DH41_RS12930

90. isohexadecanoyl-CDPdiacylglycerolsn-glycerol-3-phosphate 3-phosphatidyltransferase (PGSAI16), EC 2.7.8.5
   CDP-1,2-diisohexadecanoylglycerol (14-methyl-pentadecanoyl, iso-C16) + Glycerol 3-phosphate -> CMP + proton + Phosphatidylglycerophosphate (14-methylpentadecanoyl, iso-C16)  (cytosol)
   Genes: DH41_RS13040

91. isoheptadecanoyl-glycerol-3-phosphate O-acyltransferase (G3PATI17), EC 2.3.1.15
   Glycerol 3-phosphate + fa11coa, Iso-C17:0 CoA Isoheptadecanoyl-CoA -> 1-isoheptadecanoyl-sn-glycerol 3-phosphate (15-methyl-hexadecanoyl, iso-C17) + Coenzyme A  (cytosol)
   Genes: DH41_RS13380 and DH41_RS12770

92. isoheptadecanoyl-1-acylglycerol-3-phosphate O-acyltransferase (ACOAAGPATI17), EC 2.3.1.51
   1-isoheptadecanoyl-sn-glycerol 3-phosphate (15-methyl-hexadecanoyl, iso-C17) + fa11coa, Iso-C17:0 CoA Isoheptadecanoyl-CoA -> Coenzyme A + 1,2-diisoheptadecanoyl-sn-glycerol 3-phosphate (15-methyl-hexadecanoyl, iso-C17)  (cytosol)
   Genes: DH41_RS15510

93. isoheptadecanoyl-phosphatidate cytidylyltransferase (DASYNI17), EC 2.7.7.41
   CTP + proton + 1,2-diisoheptadecanoyl-sn-glycerol 3-phosphate (15-methyl-hexadecanoyl, iso-C17) -> CDP-1,2-diisoheptadecanoylglycerol (15-methyl-hexadecanoyl, iso-C17) + Diphosphate  (cytosol)
   Genes: DH41_RS12930

94. isoheptadecanoyl-CDPdiacylglycerolsn-glycerol-3-phosphate 3-phosphatidyltransferase (PGSAI17), EC 2.7.8.5
   CDP-1,2-diisoheptadecanoylglycerol (15-methyl-hexadecanoyl, iso-C17) + Glycerol 3-phosphate -> CMP + proton + Phosphatidylglycerophosphate (15-methyl-hexadecanoyl, iso-C17)  (cytosol)
   Genes: DH41_RS13040

95. isoheptadecanoyl-Phosphatidylglycerophosphate phosphohydrolase (PGPPI17), EC 3.1.3.27
   Water + Phosphatidylglycerophosphate (15-methyl-hexadecanoyl, iso-C17) -> Phosphatidylglycerol (15-methyl-hexadecanoyl, iso-C17) + hydrogenphosphate  (cytosol)

96. isoheptadecanoyl-CDPdiacylglycerol-serine O-phosphatidyltransferase (PSSAI17), EC 2.7.8.8
   CDP-1,2-diisoheptadecanoylglycerol (15-methyl-hexadecanoyl, iso-C17) + L-serine -> CMP + proton + Phosphatidylserine (15-methyl-hexadecanoyl, iso-C17)  (cytosol)

97. isoheptadecanoyl-phosphatidylserine decarboxylase (PSDI17), EC 4.1.1.65
   proton + Phosphatidylserine (15-methyl-hexadecanoyl, iso-C17) -> Carbon dioxide + Phosphatidylethanolamine (15-methyl-hexadecanoyl, iso-C17)  (cytosol)

98. isoheptadecanoyl-phosphatidic acid phosphatase (PAI17P), EC 3.1.3.4
   Water + 1,2-diisoheptadecanoyl-sn-glycerol 3-phosphate (15-methyl-hexadecanoyl, iso-C17) -> 1,2-Diisoheptadecanoyl-sn-glycerol + hydrogenphosphate  (cytosol)

99. isoheptadecanoyl-Diacylglycerol kinase (IHDGK), EC 2.7.1.107
   1,2-Diisoheptadecanoyl-sn-glycerol + ATP -> ADP + proton + 1,2-diisoheptadecanoyl-sn-glycerol 3-phosphate (15-methyl-hexadecanoyl, iso-C17)  (cytosol)
   Genes: DH41_RS0104000

100. glycerol-3-phosphate cytidylyltransferase (G3PCT), EC 2.7.7.39
   CTP + Glycerol 3-phosphate + proton -> CDPglycerol + Diphosphate  (cytosol)
   Genes: DH41_RS09910

101. Glycerol-3-Phosphate Dehydrogenase (NAD) (G3PD1), EC 1.1.1.94
   Glycerol 3-phosphate + Nicotinamide adenine dinucleotide <-> Dihydroxyacetone phosphate + proton + Nicotinamide adenine dinucleotide - reduced  (cytosol)
   Genes: DH41_RS13970

102. Alkaline Phosphatase (ALKP), EC 3.1.3.1
   Dihydroxyacetone phosphate + Water -> glycerone + hydrogenphosphate  (cytosol)
   Genes: DH41_RS06730

103. glycerol-3-phosphate dehydrogenase (NADP) (G3PD2), EC 1.1.1.94
   Glycerol 3-phosphate + Nicotinamide adenine dinucleotide phosphate -> Dihydroxyacetone phosphate + proton + Nicotinamide adenine dinucleotide phosphate - reduced  (cytosol)
   Genes: DH41_RS13970

104. glycerol-3-phosphate dehydrogenase (ubiquinone-8) (G3PD5), EC 1.1.99.5
   Glycerol 3-phosphate + Ubiquinone-8 -> Dihydroxyacetone phosphate + Ubiquinol-8  (cytosol)
   Genes: DH41_RS13125

105. glycerol-3-phosphate dehydrogenase (menaquinone-8) (G3PD6), EC 1.1.99.5
   Glycerol 3-phosphate + Menaquinone 8 -> Dihydroxyacetone phosphate + Menaquinol 8  (cytosol)
   Genes: DH41_RS13125

106. glycerol-3-phosphate dehydrogenase (demethylmenaquinone-8) (G3PD7), EC 1.1.99.5
   2-Demethylmenaquinone 8 + Glycerol 3-phosphate -> 2-Demethylmenaquinol 8 + Dihydroxyacetone phosphate  (cytosol)
   Genes: DH41_RS13125

107. glycerol 3 phosphate dehydrogenase FAD irreversible (G3PD8i)
   Flavin adenine dinucleotide oxidized + Glycerol 3-phosphate -> Dihydroxyacetone phosphate + Flavin adenine dinucleotide reduced  (cytosol)
   Genes: DH41_RS13125

108. Phosphatidylserine syntase (n-C18:0) (PSSA180), EC 2.7.8.8
   CDP-1,2-dioctadecanoylglycerol + L-serine -> CMP + proton + phosphatidylserine (dioctadecanoyl, n-C18:0)  (cytosol)

109. Phosphatidylserine decarboxylase (n-C18:0) (PSD180), EC 4.1.1.65
   proton + phosphatidylserine (dioctadecanoyl, n-C18:0) -> Carbon dioxide + phosphatidylethanolamine (dioctadecanoyl, n-C18:0)  (cytosol)

110. anteisopentadecanoyl-UDP-glucosyltransferase (monoglucosyl) (AIPDUDPMG)
   1,2-Dianteisopentadecanoyl-sn-glycerol + UDPglucose <-> proton + Monoglucosyl-1,2 dianteisopentadecanoylglycerol + UDP  (cytosol)
   Genes: DH41_RS11685

111. anteisopentadecanoyl-UDP-glucosyltransferase (diglucosyl) (AIPDUDPG)
   Monoglucosyl-1,2 dianteisopentadecanoylglycerol + UDPglucose <-> Diglucosyl-1,2 dianteisopentadecanoylglycerol + proton + UDP  (cytosol)
   Genes: DH41_RS11685

112. 6-carboxyhexanoate-CoA ligase (CHCOAL), EC 6.2.1.14
   ATP + Coenzyme A + Pimelate -> AMP + Pimeloyl-CoA + Diphosphate  (cytosol)

113. diacylglycerol kinase (n-C12:0) (DAGK120), EC 2.7.1.107
   1,2-Diacyl-sn-glycerol (didodecanoyl, n-C12:0) + ATP -> ADP + proton + 1,2-didodecanoyl-sn-glycerol 3-phosphate  (cytosol)
   Genes: DH41_RS0104000

114. diacylglycerol kinase (n-C14:0) (DAGK140), EC 2.7.1.107
   1,2-Diacyl-sn-glycerol (ditetradecanoyl, n-C14:0) + ATP -> ADP + proton + 1,2-ditetradecanoyl-sn-glycerol 3-phosphate  (cytosol)
   Genes: DH41_RS0104000

115. diacylglycerol kinase (n-C14:1) (DAGK141), EC 2.7.1.107
   1,2-Diacyl-sn-glycerol (ditetradec-7-enoyl, n-C14:1) + ATP -> ADP + proton + 1,2-ditetradec-7-enoyl-sn-glycerol 3-phosphate  (cytosol)
   Genes: DH41_RS0104000

116. diacylglycerol kinase (n-C16:0) (DAGK160), EC 2.7.1.107
   1,2-Diacyl-sn-glycerol (dihexadecanoyl, n-C16:0) + ATP -> ADP + proton + 1,2-dihexadecanoyl-sn-glycerol 3-phosphate  (cytosol)
   Genes: DH41_RS0104000

117. diacylglycerol kinase (n-C16:1) (DAGK161), EC 2.7.1.107
   1,2-Diacyl-sn-glycerol (dihexadec-9-enoyl, n-C16:1) + ATP -> ADP + proton + 1,2-dihexadec-9-enoyl-sn-glycerol 3-phosphate  (cytosol)
   Genes: DH41_RS0104000

118. diacylglycerol kinase (n-C18:1) (DAGK181), EC 2.7.1.107
   1,2-Diacyl-sn-glycerol (dioctadec-11-enoyl, n-C18:1) + ATP -> ADP + proton + 1,2-dioctadec-11-enoyl-sn-glycerol 3-phosphate  (cytosol)
   Genes: DH41_RS0104000

119. Glycerophosphodiester Phosphodiesterase (Glycerophosphocholine) (GPDDA1), EC 3.1.4.2, 3.1.4.46
   sn-Glycero-3-phosphocholine + Water -> Choline + Glycerol 3-phosphate + proton  (cytosol)
   Genes: (DH41_RS07290 or DH41_RS12185) or (DH41_RS15480 or DH41_RS11410 or DH41_RS08185)

120. anteisopentadecanoyl-Diacylglycerol kinase (IAPDGK), EC 2.7.1.107
   1,2-Dianteisopentadecanoyl-sn-glycerol + ATP -> ADP + proton + 1,2-dianteisopentadecanoyl-sn-glycerol 3-phosphate (12-methyl-tetradecanoyl, anteiso-C15)  (cytosol)
   Genes: DH41_RS0104000

121. isohexadecanoyl-Diacylglycerol kinase (IHXDGK), EC 2.7.1.107
   1,2-Diisohexadecanoyl-sn-glycerol + ATP -> ADP + proton + 1,2-diisohexadecanoyl-sn-glycerol 3-phosphate (14-methyl-pentadecanoyl, iso-C16)  (cytosol)
   Genes: DH41_RS0104000

122. isopentadecanoyl-Diacylglycerol kinase (IPDGK), EC 2.7.1.107
   1,2-Diisopentadecanoyl-sn-glycerol + ATP -> ADP + proton + 1,2-diisopentadecanoyl-sn-glycerol 3-phosphate (13-methyl-tetradecanoyl, iso-C15)  (cytosol)
   Genes: DH41_RS0104000

123. isotetradecanoyl-Diacylglycerol kinase (ITDGK), EC 2.7.1.107
   1,2-Diisotetradecanoyl-sn-glycerol + ATP -> ADP + proton + 1,2-diisotetradecanoyl-sn-glycerol 3-phosphate (12-methyl-tridecanoyl, iso-C14)  (cytosol)
   Genes: DH41_RS0104000

124. Lysophospholipase L1 (2-acylglycerophosphoethanolamine, n-C12:0) (LPLIPAL1E120), EC 3.1.1.5
   1-Acyl-sn-glycero-3-phosphoethanolamine (n-C12:0) + Water -> laurate + sn-Glycero-3-phosphoethanolamine + proton  (cytosol)
   Genes: DH41_RS13130 or DH41_RS15690

125. Glycerophosphodiester phosphodiesterase (Glycerophosphoethanolamine) (GPDDA2), EC 3.1.4.46
   sn-Glycero-3-phosphoethanolamine + Water -> Ethanolamine + Glycerol 3-phosphate + proton  (cytosol)
   Genes: (DH41_RS12185 or DH41_RS07290) or (DH41_RS11410 or DH41_RS15480 or DH41_RS08185)

126. Lysophospholipase L1 (2-acylglycerophosphoethanolamine, n-C14:0) (LPLIPAL1E140), EC 3.1.1.5
   1-Acyl-sn-glycero-3-phosphoethanolamine (n-C14:0) + Water -> sn-Glycero-3-phosphoethanolamine + proton + tetradecanoate (n-C14:0)  (cytosol)
   Genes: DH41_RS15690 or DH41_RS13130

127. Lysophospholipase L1 (2-acylglycerophosphoethanolamine, n-C14:1) (LPLIPAL1E141), EC 3.1.1.5
   1-Acyl-sn-glycero-3-phosphoethanolamine (n-C14:1) + Water -> sn-Glycero-3-phosphoethanolamine + proton + tetradecenoate (n-C14:1)  (cytosol)
   Genes: DH41_RS15690 or DH41_RS13130

128. Lysophospholipase L1 (2-acylglycerophosphoethanolamine, n-C16:0) (LPLIPAL1E160), EC 3.1.1.5
   1-Acyl-sn-glycero-3-phosphoethanolamine (n-C16:0) + Water -> sn-Glycero-3-phosphoethanolamine + proton + Hexadecanoate (n-C16:0)  (cytosol)
   Genes: DH41_RS13130 or DH41_RS15690

129. Lysophospholipase L1 (2-acylglycerophosphoethanolamine, n-C16:1) (LPLIPAL1E161), EC 3.1.1.5
   1-Acyl-sn-glycero-3-phosphoethanolamine (n-C16:1) + Water -> sn-Glycero-3-phosphoethanolamine + proton + Hexadecenoate (n-C16:1)  (cytosol)
   Genes: DH41_RS13130 or DH41_RS15690

130. Lysophospholipase L1 (2-acylglycerophosphoethanolamine, n-C18:0) (LPLIPAL1E180), EC 3.1.1.5
   1-Acyl-sn-glycero-3-phosphoethanolamine (n-C18:0) + Water -> sn-Glycero-3-phosphoethanolamine + proton + octadecanoate (n-C18:0)  (cytosol)
   Genes: DH41_RS15690 or DH41_RS13130

131. Lysophospholipase L1 (2-acylglycerophosphoethanolamine, n-C18:1) (LPLIPAL1E181), EC 3.1.1.5
   1-Acyl-sn-glycero-3-phosphoethanolamine (n-C18:1) + Water -> sn-Glycero-3-phosphoethanolamine + proton + octadecenoate (n-C18:1)  (cytosol)
   Genes: DH41_RS13130 or DH41_RS15690

132. Lysophospholipase L1 (2-acylglycerophosphoglycerol, n-C12:0) (LPLIPAL1G120), EC 3.1.1.5
   1-Acyl-sn-glycero-3-phosphoglycerol (n-C12:0) + Water -> laurate + Glycerophosphoglycerol + proton  (cytosol)
   Genes: DH41_RS13130 or DH41_RS15690

133. Glycerophosphodiester phosphodiesterase (Glycerophosphoglycerol) (GPDDA4), EC 3.1.4.46
   Glycerophosphoglycerol + Water -> Glycerol 3-phosphate + Glycerol + proton  (cytosol)
   Genes: (DH41_RS12185 or DH41_RS07290) or (DH41_RS08185 or DH41_RS11410 or DH41_RS15480)

134. Lysophospholipase L1 (2-acylglycerophosphoglycerol, n-C14:0) (LPLIPAL1G140), EC 3.1.1.5
   1-Acyl-sn-glycero-3-phosphoglycerol (n-C14:0) + Water -> Glycerophosphoglycerol + proton + tetradecanoate (n-C14:0)  (cytosol)
   Genes: DH41_RS15690 or DH41_RS13130

135. Lysophospholipase L1 (2-acylglycerophosphoglycerol, n-C14:1) (LPLIPAL1G141), EC 3.1.1.5
   1-Acyl-sn-glycero-3-phosphoglycerol (n-C14:1) + Water -> Glycerophosphoglycerol + proton + tetradecenoate (n-C14:1)  (cytosol)
   Genes: DH41_RS13130 or DH41_RS15690

136. Lysophospholipase L1 (2-acylglycerophosphoglycerol, n-C16:0) (LPLIPAL1G160), EC 3.1.1.5
   1-Acyl-sn-glycero-3-phosphoglycerol (n-C16:0) + Water -> Glycerophosphoglycerol + proton + Hexadecanoate (n-C16:0)  (cytosol)
   Genes: DH41_RS15690 or DH41_RS13130

137. Lysophospholipase L1 (2-acylglycerophosphoglycerol, n-C16:1) (LPLIPAL1G161), EC 3.1.1.5
   1-Acyl-sn-glycero-3-phosphoglycerol (n-C16:1) + Water -> Glycerophosphoglycerol + proton + Hexadecenoate (n-C16:1)  (cytosol)
   Genes: DH41_RS13130 or DH41_RS15690

138. Lysophospholipase L1 (2-acylglycerophosphoglycerol, n-C18:0) (LPLIPAL1G180), EC 3.1.1.5
   1-Acyl-sn-glycero-3-phosphoglycerol (n-C18:0) + Water -> Glycerophosphoglycerol + proton + octadecanoate (n-C18:0)  (cytosol)
   Genes: DH41_RS13130 or DH41_RS15690

139. Lysophospholipase L1 (2-acylglycerophosphoglycerol, n-C18:1) (LPLIPAL1G181), EC 3.1.1.5
   1-Acyl-sn-glycero-3-phosphoglycerol (n-C18:1) + Water -> Glycerophosphoglycerol + proton + octadecenoate (n-C18:1)  (cytosol)
   Genes: DH41_RS15690 or DH41_RS13130

140. Lysophospholipase L2 (2-acylglycerophosphotidate, n-C12:0) (LPLIPAL2A120), EC 3.1.1.5
   2-dodecanoyl-sn-glycerol 3-phosphate + Water -> laurate + Glycerol 3-phosphate + 2 proton  (cytosol)
   Genes: DH41_RS13130 or DH41_RS15690

141. Lysophospholipase L2 (2-acylglycerophosphotidate, n-C14:0) (LPLIPAL2A140), EC 3.1.1.5
   2-tetradecanoyl-sn-glycerol 3-phosphate + Water -> Glycerol 3-phosphate + 2 proton + tetradecanoate (n-C14:0)  (cytosol)
   Genes: DH41_RS15690 or DH41_RS13130

142. Lysophospholipase L2 (2-acylglycerophosphotidate, n-C14:1) (LPLIPAL2A141), EC 3.1.1.5
   2-tetradec-7-enoyl-sn-glycerol 3-phosphate + Water -> Glycerol 3-phosphate + 2 proton + tetradecenoate (n-C14:1)  (cytosol)
   Genes: DH41_RS13130 or DH41_RS15690

143. Lysophospholipase L2 (2-acylglycerophosphotidate, n-C16:0) (LPLIPAL2A160), EC 3.1.1.5
   2-hexadecanoyl-sn-glycerol 3-phosphate + Water -> Glycerol 3-phosphate + 2 proton + Hexadecanoate (n-C16:0)  (cytosol)
   Genes: DH41_RS13130 or DH41_RS15690

144. Lysophospholipase L2 (2-acylglycerophosphotidate, n-C16:1) (LPLIPAL2A161), EC 3.1.1.5
   2-hexadec-9-enoyl-sn-glycerol 3-phosphate + Water -> Glycerol 3-phosphate + 2 proton + Hexadecenoate (n-C16:1)  (cytosol)
   Genes: DH41_RS13130 or DH41_RS15690

145. Lysophospholipase L2 (2-acylglycerophosphotidate, n-C18:0) (LPLIPAL2A180), EC 3.1.1.5
   2-octadecanoyl-sn-glycerol 3-phosphate + Water -> Glycerol 3-phosphate + 2 proton + octadecanoate (n-C18:0)  (cytosol)
   Genes: DH41_RS15690 or DH41_RS13130

146. Lysophospholipase L2 (2-acylglycerophosphotidate, n-C18:1) (LPLIPAL2A181), EC 3.1.1.5
   2-octadec-11-enoyl-sn-glycerol 3-phosphate + Water -> Glycerol 3-phosphate + 2 proton + octadecenoate (n-C18:1)  (cytosol)
   Genes: DH41_RS15690 or DH41_RS13130

147. Lysophospholipase L2 (2-acylglycerophosphoethanolamine, n-C12:0) (LPLIPAL2E120), EC 3.1.1.5
   2-Acyl-sn-glycero-3-phosphoethanolamine (n-C12:0) + Water -> laurate + sn-Glycero-3-phosphoethanolamine + proton  (cytosol)
   Genes: DH41_RS13130 or DH41_RS15690

148. Lysophospholipase L2 (2-acylglycerophosphoethanolamine, n-C14:0) (LPLIPAL2E140), EC 3.1.1.5
   2-Acyl-sn-glycero-3-phosphoethanolamine (n-C14:0) + Water -> sn-Glycero-3-phosphoethanolamine + proton + tetradecanoate (n-C14:0)  (cytosol)
   Genes: DH41_RS15690 or DH41_RS13130

149. Lysophospholipase L2 (2-acylglycerophosphoethanolamine, n-C14:1) (LPLIPAL2E141), EC 3.1.1.5
   2-Acyl-sn-glycero-3-phosphoethanolamine (n-C14:1) + Water -> sn-Glycero-3-phosphoethanolamine + proton + tetradecenoate (n-C14:1)  (cytosol)
   Genes: DH41_RS15690 or DH41_RS13130

150. Lysophospholipase L2 (2-acylglycerophosphoethanolamine, n-C16:0) (LPLIPAL2E160), EC 3.1.1.5
   2-Acyl-sn-glycero-3-phosphoethanolamine (n-C16:0) + Water -> sn-Glycero-3-phosphoethanolamine + proton + Hexadecanoate (n-C16:0)  (cytosol)
   Genes: DH41_RS15690 or DH41_RS13130

151. Lysophospholipase L2 (2-acylglycerophosphoethanolamine, n-C16:1) (LPLIPAL2E161), EC 3.1.1.5
   2-Acyl-sn-glycero-3-phosphoethanolamine (n-C16:1) + Water -> sn-Glycero-3-phosphoethanolamine + proton + Hexadecenoate (n-C16:1)  (cytosol)
   Genes: DH41_RS15690 or DH41_RS13130

152. Lysophospholipase L2 (2-acylglycerophosphoethanolamine, n-C18:0) (LPLIPAL2E180), EC 3.1.1.5
   2-Acyl-sn-glycero-3-phosphoethanolamine (n-C18:0) + Water -> sn-Glycero-3-phosphoethanolamine + proton + octadecanoate (n-C18:0)  (cytosol)
   Genes: DH41_RS15690 or DH41_RS13130

153. Lysophospholipase L2 (2-acylglycerophosphoethanolamine, n-C18:1) (LPLIPAL2E181), EC 3.1.1.5
   2-Acyl-sn-glycero-3-phosphoethanolamine (n-C18:1) + Water -> sn-Glycero-3-phosphoethanolamine + proton + octadecenoate (n-C18:1)  (cytosol)
   Genes: DH41_RS13130 or DH41_RS15690

154. Lysophospholipase L2 (2-acylglycerophosphoglycerol, n-C12:0) (LPLIPAL2G120), EC 3.1.1.5
   2-Acyl-sn-glycero-3-phosphoglycerol (n-C12:0) + Water -> laurate + Glycerophosphoglycerol + proton  (cytosol)
   Genes: DH41_RS15690 or DH41_RS13130

155. Lysophospholipase L2 (2-acylglycerophosphoglycerol, n-C14:0) (LPLIPAL2G140), EC 3.1.1.5
   2-Acyl-sn-glycero-3-phosphoglycerol (n-C14:0) + Water -> Glycerophosphoglycerol + proton + tetradecanoate (n-C14:0)  (cytosol)
   Genes: DH41_RS13130 or DH41_RS15690

156. Lysophospholipase L2 (2-acylglycerophosphoglycerol, n-C14:1) (LPLIPAL2G141), EC 3.1.1.5
   2-Acyl-sn-glycero-3-phosphoglycerol (n-C14:1) + Water -> Glycerophosphoglycerol + proton + tetradecenoate (n-C14:1)  (cytosol)
   Genes: DH41_RS13130 or DH41_RS15690

157. Lysophospholipase L2 (2-acylglycerophosphoglycerol, n-C16:0) (LPLIPAL2G160), EC 3.1.1.5
   2-Acyl-sn-glycero-3-phosphoglycerol (n-C16:0) + Water -> Glycerophosphoglycerol + proton + Hexadecanoate (n-C16:0)  (cytosol)
   Genes: DH41_RS13130 or DH41_RS15690

158. Lysophospholipase L2 (2-acylglycerophosphoglycerol, n-C16:1) (LPLIPAL2G161), EC 3.1.1.5
   2-Acyl-sn-glycero-3-phosphoglycerol (n-C16:1) + Water -> Glycerophosphoglycerol + proton + Hexadecenoate (n-C16:1)  (cytosol)
   Genes: DH41_RS15690 or DH41_RS13130

159. Lysophospholipase L2 (2-acylglycerophosphoglycerol, n-C18:0) (LPLIPAL2G180), EC 3.1.1.5
   2-Acyl-sn-glycero-3-phosphoglycerol (n-C18:0) + Water -> Glycerophosphoglycerol + proton + octadecanoate (n-C18:0)  (cytosol)
   Genes: DH41_RS13130 or DH41_RS15690

160. Lysophospholipase L2 (2-acylglycerophosphoglycerol, n-C18:1) (LPLIPAL2G181), EC 3.1.1.5
   2-Acyl-sn-glycero-3-phosphoglycerol (n-C18:1) + Water -> Glycerophosphoglycerol + proton + octadecenoate (n-C18:1)  (cytosol)
   Genes: DH41_RS13130 or DH41_RS15690